Pathway: Biosynthesis of secondary metabolites - Sporomusa aerivorans
KEGG pathway saei01110
Organism: Sporomusa aerivorans (Prokaryotes > Bacteria > other Bacillota > Sporomusa)
Projected from a reference pathway through KEGG orthologs, so not all of it need apply to this organism.
Only part of this genome's gene assignments is listed here.
Class: Pathway map

Reactions
* Pyruvate <=> (S)-2-Acetolactate. (S)-2-Acetolactate + CO2 <=> 2 Pyruvate (R00226, EC 2.2.1.6). Catalysed by acetolactate synthase I/III small subunit: ilvH_1 (SATMO3_52430).
* 2-Oxobutanoate <=> (S)-2-Aceto-2-hydroxybutanoate. Pyruvate + 2-Oxobutanoate <=> (S)-2-Aceto-2-hydroxybutanoate + CO2 (R08648, EC 2.2.1.6). Catalysed by acetolactate synthase I/III small subunit: ilvH_1.
* L-Methionine <=> S-Adenosyl-L-methionine. Orthophosphate + Diphosphate + S-Adenosyl-L-methionine <=> ATP + L-Methionine + H2O (R00177, EC 2.5.1.6). Catalysed by S-adenosylmethionine synthetase: metK (SATMO3_34330).
* 2-Dehydro-3-deoxy-D-arabino-heptonate 7-phosphate <=> 3-Dehydroquinate. 2-Dehydro-3-deoxy-D-arabino-heptonate 7-phosphate <=> 3-Dehydroquinate + Orthophosphate (R03083, EC 4.2.3.4). Catalysed by 3-dehydroquinate synthase: aroB (SATMO3_39340).
* Carbamoyl phosphate <=> L-Citrulline. Carbamoyl phosphate + L-Ornithine <=> Orthophosphate + L-Citrulline (R01398, EC 2.1.3.3). Catalysed by ornithine carbamoyltransferase: argF_1 (SATMO3_04700).
* L-Citrulline <=> N-(L-Arginino)succinate. ATP + L-Citrulline + L-Aspartate <=> AMP + Diphosphate + N-(L-Arginino)succinate (R01954, EC 6.3.4.5). Catalysed by argininosuccinate synthase: argG (SATMO3_04710).
* Sinapyl alcohol <=> Syringyl lignin (R03919, EC 1.11.1.21). Catalysed by catalase-peroxidase: katG (SATMO3_26650).
* Coniferyl alcohol <=> Guaiacyl lignin (R02596, EC 1.11.1.21). Catalysed by catalase-peroxidase: katG.
* 4-Coumaryl alcohol <=> p-Hydroxyphenyl lignin (R04007, EC 1.11.1.21). Catalysed by catalase-peroxidase: katG.
* Menaquinone <=> Menaquinol. Menaquinone + H+ + NADH <=> Menaquinol + NAD+ (R02964, EC 1.6.5.2). Catalysed by NAD(P)H dehydrogenase (quinone): pnpB (SATMO3_48550).
* Phylloquinol <=> Phylloquinone. Phylloquinone + NADH + H+ <=> Phylloquinol + NAD+ (R03816, EC 1.6.5.2). Catalysed by NAD(P)H dehydrogenase (quinone): pnpB.
* L-Cystathionine <=> L-Homocysteine. L-Cystathionine + H2O <=> L-Homocysteine + Ammonia + Pyruvate (R01286, EC 4.4.1.13). Catalysed by cysteine-S-conjugate beta-lyase: aar (SATMO3_23520).
* D-Ribose 5-phosphate <=> 5-Phospho-alpha-D-ribose 1-diphosphate. ATP + D-Ribose 5-phosphate <=> AMP + 5-Phospho-alpha-D-ribose 1-diphosphate (R01049, EC 2.7.6.1). Catalysed by ribose-phosphate pyrophosphokinase: prs (SATMO3_02430).
* Sulfate <=> Adenylyl sulfate. ATP + Sulfate <=> Diphosphate + Adenylyl sulfate (R00529, EC 2.7.7.4). Catalysed by sulfate adenylyltransferase subunit 2: cysD (SATMO3_13830).
* 2-(Formamido)-N1-(5'-phosphoribosyl)acetamidine <=> Aminoimidazole ribotide. ATP + 2-(Formamido)-N1-(5'-phosphoribosyl)acetamidine <=> ADP + Orthophosphate + Aminoimidazole ribotide (R04208, EC 6.3.3.1). Catalysed by phosphoribosylformylglycinamidine cyclo-ligase: purM (SATMO3_21250).
